One subsystem of Kavšček2015 - Genome-scale metabolic model of Yarrowia lipolytica (iMK735) (27410/group-assingment-team-10), a genome-scale metabolic model of Yarrowia lipolytica CLIB122: 100 reactions and 11 genes.

reaction | equation | compartment | EC | gene rule | PMID
2 Dehydro 3 deoxy D arabino heptonate7 phohsphate mitochondrial transport via diffusion | 2 Dehydro 3 deoxy D arabino heptonate 7 phosphate [cytosol] <=> 2 Dehydro 3 deoxy D arabino heptonate 7 phosphate [mitochondria] | several | - | - | -
2 Dehydropantoate mitochondrial transport | 2 Dehydropantoate [cytosol] <=> 2 Dehydropantoate [mitochondria] | several | - | - | -
2 methylcitrate mitochondrial transport via diffusion | 2 Methylcitrate [cytosol] <=> 2 Methylcitrate [mitochondria] | several | - | - | -
2 Octaprenyl 6 methoxyprenol mitochondrial transport | 2 Octaprenyl 6 methoxyphenol 5 repeating units [cytosol] <=> 2 Octaprenyl 6 methoxyphenol 5 repeating units [mitochondria] | several | - | - | -
2 oxoadipate transport out of mitochondria via diffusion | 2 Oxoadipate [mitochondria] => 2 Oxoadipate [cytosol] | several | - | - | -
3 4 hydroxyphenyl pyruvate mitochondrial transport via proton symport | 3 4 Hydroxyphenyl pyruvate [cytosol] + H [cytosol] <=> 3 4 Hydroxyphenyl pyruvate [mitochondria] + H [mitochondria] | several | - | - | -
2 Isopropylmalate transport diffusion mitochondrial | 3 Carboxy 3 hydroxy 4 methylpentanoate [cytosol] <=> 3 Carboxy 3 hydroxy 4 methylpentanoate [mitochondria] | several | - | - | -
3 Carboxy 4 methyl 2 oxopentanoate transport diffusion mitochondrial | 3 Carboxy 4 methyl 2 oxopentanoate [cytosol] <=> 3 Carboxy 4 methyl 2 oxopentanoate [mitochondria] | several | - | - | -
3 methyl 2 oxobutanoate transport diffusion mitochondrial | 3 Methyl 2 oxobutanoate [cytosol] <=> 3 Methyl 2 oxobutanoate [mitochondria] | several | - | - | -
3 Methyl 2 oxopentanoate transport diffusion mitochondrial | S 3 Methyl 2 oxopentanoate [cytosol] <=> S 3 Methyl 2 oxopentanoate [mitochondria] | several | - | - | -
3 Octaprenyl 4 hydroxybenzoate mitochondrial transport | 3 Hexaprenyl 4 hydroxybenzoate [cytosol] <=> 3 Hexaprenyl 4 hydroxybenzoate [mitochondria] | several | - | - | -
4 aminobutanal mitochondrial transport via diffusion | 4 Aminobutanal [cytosol] <=> 4 Aminobutanal [mitochondria] | several | - | - | -
4 aminobutanoate mitochondrial transport via diffusion | 4 Aminobutanoate [cytosol] <=> 4 Aminobutanoate [mitochondria] | several | - | - | -
4 Aminobenzoate mitochondrial transport via diffusion | 4 Aminobenzoate [cytosol] <=> 4 Aminobenzoate [mitochondria] | several | - | - | -
4 hydroxy 2 oxoglutarate mitochondrial transport via diffusion | 4 Hydroxy 2 oxoglutarate [cytosol] <=> 4 Hydroxy 2 oxoglutarate [mitochondria] | several | - | - | -
4 Hydroxybenzoate mitochondrial transport | 4 Hydroxybenzoate [cytosol] <=> 4 Hydroxybenzoate [mitochondria] | several | - | - | -
trans 4 hydroxy L proline mitochondrial transport via diffusion | trans 4 Hydroxy L proline [cytosol] <=> trans 4 Hydroxy L proline [mitochondria] | several | - | - | -
5 Aminolevulinate mitochondrial transport | 5 Amino 4 oxopentanoate [cytosol] <=> 5 Amino 4 oxopentanoate [mitochondria] | several | - | - | -
5 Methyltetrahydrofolate mitochondrial transport via diffusion | 5 Methyltetrahydrofolate [cytosol] <=> 5 Methyltetrahydrofolate [mitochondria] | several | - | - | -
O acetylcarnintine transport into mitochondria via diffusion | O Acetylcarnitine [cytosol] => O Acetylcarnitine [mitochondria] | several | - | - | -
acetate transport mitochondrial | Acetate [cytosol] <=> Acetate [mitochondria] | several | - | - | -
adenine reversible transport mitochondria | Adenine [cytosol] <=> Adenine [mitochondria] | several | - | - | -
S adenosyl L homocysteine reversible transport mitochondrial | S Adenosyl L homocysteine [cytosol] <=> S Adenosyl L homocysteine [mitochondria] | several | - | - | -
S Adenosyl L methionine reversible transport mitochondrial | S Adenosyl L methionine [cytosol] <=> S Adenosyl L methionine [mitochondria] | several | - | - | -
arginine mitochondrial transport via proton symport | L Arginine [cytosol] + H [cytosol] <=> L Arginine [mitochondria] + H [mitochondria] | several | - | - | -
asparagine mitochondrial transport via proton transport | L Asparagine [cytosol] + H [cytosol] <=> L Asparagine [mitochondria] + H [mitochondria] | several | - | - | -
aspartate mitochondrial transport via proton symport | L Aspartate [cytosol] + H [cytosol] <=> L Aspartate [mitochondria] + H [mitochondria] | several | - | - | -
ADPATP transporter mitochondrial | ADP [cytosol] + H [cytosol] + ATP [mitochondria] => ATP [cytosol] + ADP [mitochondria] + H [mitochondria] | several | - | YALI0A10659g or YALI0F19712g | -
citrate transport mitochondrial | Citrate [cytosol] + Phosphoenolpyruvate [mitochondria] <=> Phosphoenolpyruvate [cytosol] + Citrate [mitochondria] | several | - | YALI0F26323g | -
citrate transport mitochondrial | Citrate [cytosol] + L Malate [mitochondria] <=> L Malate [cytosol] + Citrate [mitochondria] | several | - | YALI0F26323g | -
citrate transport mitochondrial | Citrate [cytosol] + Isocitrate [mitochondria] <=> Isocitrate [cytosol] + Citrate [mitochondria] | several | - | YALI0F26323g | -
dicarboxylate transport mitochondrial | L Malate [cytosol] + Succinate [mitochondria] <=> Succinate [cytosol] + L Malate [mitochondria] | several | - | YALI0B03344g | -
malate transport mitochondrial | L Malate [cytosol] + Phosphate [mitochondria] <=> Phosphate [cytosol] + L Malate [mitochondria] | several | - | YALI0B03344g | -
succinate transport mitochondrial | Succinate [cytosol] + Phosphate [mitochondria] => Phosphate [cytosol] + Succinate [mitochondria] | several | - | YALI0B03344g | -
succinate fumarate transport mitochondrial | Succinate [cytosol] + Fumarate [mitochondria] => Fumarate [cytosol] + Succinate [mitochondria] | several | - | YALI0E34672g | -
CMP transport diffusion mitochondrial | CMP [cytosol] <=> CMP [mitochondria] | several | - | - | -
CO2 transport diffusion mitochondrial | CO2 [cytosol] <=> CO2 [mitochondria] | several | - | - | -
carnithine acetylcarnithine carrier mitochondrial | O Acetylcarnitine [cytosol] + L Carnitine [mitochondria] => L Carnitine [cytosol] + O Acetylcarnitine [mitochondria] | several | - | YALI0C02431g | -
L carnitine transport out of mitochondria via diffusion | L Carnitine [mitochondria] => L Carnitine [cytosol] | several | - | - | -
dihydroxyacetone phosphate transport mitochondrial | Dihydroxyacetone phosphate [mitochondria] => Dihydroxyacetone phosphate [cytosol] | several | - | - | -
dihydrofolate reversible mitochondrial transport | 7 8 Dihydrofolate [cytosol] <=> 7 8 Dihydrofolate [mitochondria] | several | - | - | -
dhnpt mitochondrial transport | Dihydroneopterin [cytosol] <=> Dihydroneopterin [mitochondria] | several | 5.1.99. | - | -
Dihydropteroate mitochondrial transport via diffusion | Dihydropteroate [cytosol] <=> Dihydropteroate [mitochondria] | several | - | - | -
D lactate transport mitochondrial | H [cytosol] + D Lactate [cytosol] <=> H [mitochondria] + D Lactate [mitochondria] | several | - | - | -
L erythro 4 hydroxyglutamate mitochondrial transport via diffusion | L erythro 4 Hydroxyglutamate [cytosol] <=> L erythro 4 Hydroxyglutamate [mitochondria] | several | - | - | -
D erythrose 4 phosphate mtiochondrial transport via diffusion | D Erythrose 4 phosphate [cytosol] <=> D Erythrose 4 phosphate [mitochondria] | several | - | - | -
ethanol transport to mitochondria diffusion | Ethanol [cytosol] <=> Ethanol [mitochondria] | several | - | - | -
fatty acyl ACP mitochondrial transport | Dodecanoyl ACP n C120ACP [mitochondria] => Dodecanoyl ACP n C120ACP [cytosol] | several | - | - | -
fatty acyl ACP mitochondrial transport | Myristoyl ACP n C140ACP [mitochondria] => Myristoyl ACP n C140ACP [cytosol] | several | - | - | -
fatty acyl ACP mitochondrial transport | cis tetradec 7 enoyl acyl carrier protein n C141 [mitochondria] => cis tetradec 7 enoyl acyl carrier protein n C141 [cytosol] | several | - | - | -
fatty acyl ACP mitochondrial transport | Palmitoyl ACP n C160ACP [mitochondria] => Palmitoyl ACP n C160ACP [cytosol] | several | - | - | -
fatty acyl ACP mitochondrial transport | cis hexadec 9 enoyl acyl carrier protein n C161 [mitochondria] => cis hexadec 9 enoyl acyl carrier protein n C161 [cytosol] | several | - | - | -
fatty acyl ACP mitochondrial transport | Octadecanoyl ACP n C180ACP [mitochondria] => Octadecanoyl ACP n C180ACP [cytosol] | several | - | - | -
fatty acyl ACP mitochondrial transport | cis octadec 11 enoyl acyl carrier protein n C181 [mitochondria] => cis octadec 11 enoyl acyl carrier protein n C181 [cytosol] | several | - | - | -
fatty acyl ACP mitochondrial transport | Octadecynoyl ACP n C182ACP [mitochondria] => Octadecynoyl ACP n C182ACP [cytosol] | several | - | - | -
FADFMN antiport | FAD [cytosol] + FMN [mitochondria] => FMN [cytosol] + FAD [mitochondria] | several | - | YALI0A16863g | -
formate mitochondrial transport | Formate [mitochondria] => Formate [cytosol] | several | - | - | -
glycoaldehyde mitochondrial transport | Glycolaldehyde [cytosol] <=> Glycolaldehyde [mitochondria] | several | - | - | -
L glutamate reversible transport via proton symport mitochondrial | L Glutamate [cytosol] + H [cytosol] <=> L Glutamate [mitochondria] + H [mitochondria] | several | - | - | -
L glutamate transport into mitochondria via hydroxide ion antiport | L Glutamate [cytosol] + hydroxide ion [mitochondria] => hydroxide ion [cytosol] + L Glutamate [mitochondria] | several | - | - | -
phosphate transport via hydroxide ion symport mitochondrial | Phosphate [cytosol] + hydroxide ion [mitochondria] <=> hydroxide ion [cytosol] + Phosphate [mitochondria] | several | - | YALI0C05753g | -
glycerol 3 phosphate shuttle | Glycerol 3 phosphate [cytosol] => Glycerol 3 phosphate [mitochondria] | several | - | - | -
glycine mitochondrial transport via proton symport | Glycine [cytosol] + H [cytosol] <=> Glycine [mitochondria] + H [mitochondria] | several | - | - | -
guanosine mitochondrial transport via proton symport | Guanosine [cytosol] + H [cytosol] <=> Guanosine [mitochondria] + H [mitochondria] | several | - | - | -
guanine mitochondrial transport via diffusion | Guanine [cytosol] <=> Guanine [mitochondria] | several | - | - | -
H2O transport mitochondrial | H2O [cytosol] <=> H2O [mitochondria] | several | - | - | -
histidine mitochondrial transport via proton symport | H [mitochondria] + L Histidine [mitochondria] <=> H [cytosol] + L Histidine [cytosol] | several | - | - | -
Hydroxymethylglutaryl CoA reversible mitochondrial transport | Hydroxymethylglutaryl CoA [cytosol] <=> Hydroxymethylglutaryl CoA [mitochondria] | several | - | - | -
indole 3 acetaldehyde mitochondrial transport via diffusion | Indole 3 acetaldehyde [cytosol] <=> Indole 3 acetaldehyde [mitochondria] | several | - | - | -
indole 3 acetate mitochondrial transport via diffusion | Indole 3 acetate [cytosol] <=> Indole 3 acetate [mitochondria] | several | - | - | -
Lysine mitochondrial transport via proton symport | H [cytosol] + L Lysine [cytosol] <=> H [mitochondria] + L Lysine [mitochondria] | several | - | - | -
methionine mitochondrial transport via proton symport | H [mitochondria] + L Methionine [mitochondria] <=> H [cytosol] + L Methionine [cytosol] | several | - | - | -
5 10 Methylenetetrahydrofolate transport diffusion mitochondrial | 5 10 Methylenetetrahydrofolate [cytosol] <=> 5 10 Methylenetetrahydrofolate [mitochondria] | several | - | - | -
NH3 mitochondrial transport | Ammonium [cytosol] <=> Ammonium [mitochondria] | several | - | - | -
NMN mitochondrial transport via proton symport | H [cytosol] + NMN [cytosol] <=> H [mitochondria] + NMN [mitochondria] | several | - | - | -
O2 transport diffusion | O2 [cytosol] <=> O2 [mitochondria] | several | - | - | -
oxaloacetate transport mitochondrial | H [cytosol] + Oxaloacetate [cytosol] <=> H [mitochondria] + Oxaloacetate [mitochondria] | several | - | YALI0E04048g | -
all trans Octaprenyl diphosphate | all trans Octaprenyl diphosphate 5 repeating units [cytosol] <=> all trans Octaprenyl diphosphate 5 repeating units [mitochondria] | several | - | - | -
ornithine mitochondrial transport via proton antiport | H [cytosol] + Ornithine [mitochondria] <=> Ornithine [cytosol] + H [mitochondria] | several | - | YALI0D06798g | -
2 oxodicarboylate transporter mitochondrial | Oxaloglutarate [cytosol] + 2 Oxoglutarate [mitochondria] <=> 2 Oxoglutarate [cytosol] + Oxaloglutarate [mitochondria] | several | - | YALI0D02629g | -
panthetheine 4 phosphate reversible mitochondrial transport | Pantetheine 4 phosphate [cytosol] <=> Pantetheine 4 phosphate [mitochondria] | several | - | - | -
pantothenate mitochondrial transport | R Pantoate [cytosol] <=> R Pantoate [mitochondria] | several | - | - | -
Adenosine 3 5 bisphosphate mitochondrial transport | Adenosine 3 5 bisphosphate [cytosol] <=> Adenosine 3 5 bisphosphate [mitochondria] | several | - | - | -
phosphatidate reversible transport mitochondrial yeast specific | Phosphatidate yeast specific [cytosol] <=> Phosphatidate yeast specific [mitochondria] | several | - | - | -
phosphatidylethanolamine mitochondrial transport yeast specific | phosphatidylethanolamine yeast specific [cytosol] <=> phosphatidylethanolamine yeast specific [mitochondria] | several | - | - | -
Phenylalanine mitochondrial transport via proton symport | H [mitochondria] + L Phenylalanine [mitochondria] <=> H [cytosol] + L Phenylalanine [cytosol] | several | - | - | -
phosphate transporter mitochondrial | H [cytosol] + Phosphate [cytosol] <=> H [mitochondria] + Phosphate [mitochondria] | several | - | YALI0C05753g | -
protoporphyrinogen IX mitochondrial transport | Protoporphyrinogen IX [cytosol] <=> Protoporphyrinogen IX [mitochondria] | several | - | - | -
L proline transport mitochondrial | L Proline [cytosol] <=> L Proline [mitochondria] | several | - | - | -
PRPP reversible transport mitochondrial | 5 Phospho alpha D ribose 1 diphosphate [cytosol] <=> 5 Phospho alpha D ribose 1 diphosphate [mitochondria] | several | - | - | -
phosphatidylserine mitochondrial transport yeast specific | phosphatidylserine yeast specific [cytosol] <=> phosphatidylserine yeast specific [mitochondria] | several | - | - | -
pyruvate mitochondrial transport via proton symport | H [cytosol] + Pyruvate [cytosol] <=> H [mitochondria] + Pyruvate [mitochondria] | several | - | - | -
Quinolinate reversible mitochondrial transport | Quinolinate [cytosol] <=> Quinolinate [mitochondria] | several | - | - | -
Riboflavin reversible mitochondrial transport | Riboflavin [cytosol] <=> Riboflavin [mitochondria] | several | - | - | -
serine mitochondrial transport via proton symport | H [cytosol] + L Serine [cytosol] <=> H [mitochondria] + L Serine [mitochondria] | several | - | - | -
5 6 7 8 Tetrahydrofolate transport diffusion mitochondrial | 5 6 7 8 Tetrahydrofolate [cytosol] <=> 5 6 7 8 Tetrahydrofolate [mitochondria] | several | - | - | -
threonine mitochondrial transport via proton symport | H [cytosol] + L Threonine [cytosol] <=> H [mitochondria] + L Threonine [mitochondria] | several | - | - | -
tryptophan mitochondrial transport via proton symport | H [cytosol] + L Tryptophan [cytosol] <=> H [mitochondria] + L Tryptophan [mitochondria] | several | - | - | -
tyrosine mitochondrial transport via proton symport | H [cytosol] + L Tyrosine [cytosol] <=> H [mitochondria] + L Tyrosine [mitochondria] | several | - | - | -
Valine reversible mitochondrial transport via proton symport | H [cytosol] + L Valine [cytosol] <=> H [mitochondria] + L Valine [mitochondria] | several | - | - | -

Subsystem: Transport, Mitochondrial